Lysine degradation in an organism or community that the file does not name
Subsystem of SRR9220502.asm1 (Gibbons-Lab/2021_microbiome_course_data), a genome-scale metabolic model of an organism or community that the file does not name. It holds 3 reactions and 4 genes.
The model file names no subsystems; reactions are grouped by the subsystem or pathway that their identifiers have in BiGG, VMH, KEGG or MetaCyc, so a group may be only a fragment of its pathway.

1. BUTCT2
   Acetoacetate + Butanoyl-CoA → Acetoacetyl-CoA + Butyrate (n-C4:0)  (cytosol)
   Genes: k141_100_30 and k141_100_31

2. GCDH
   Glutaryl-CoA mitochondria ⇌ Crotonoyl-CoA + CO2 + H+  (cytosol)
   Genes: k141_75_6

3. OGDE1
   2 Oxoadipate + Lipoamide + H+ → S-Glutaryldihydrolipoamide + CO2  (cytosol)
   Genes: k141_118_27

Genes: k141_100_30, k141_100_31, k141_75_6, k141_118_27